# Cardiolipin Biosynthesis CL(11:0/12:0/i-12:0/16:0) (PW184993)

Organism: Homo sapiens
Category: Metabolic

## Reactions among these elements
1. Dihydroxyacetone phosphate + NADH => Glycerol 3-phosphate + NAD; enzyme: Glycerol-3-phosphate dehydrogenase [NAD(+)], cytoplasmic (GPD1)

## Proteins
Glycerol-3-phosphate dehydrogenase [NAD(+)], cytoplasmic (GPD1, P21695); 1-Acyl-sn-glycerol-3-phosphate acyltransferase epsilon (AGPAT5, Q9NUQ2); Phosphatidate cytidylyltransferase 2 (CDS2, O95674); CDP-diacylglycerol--glycerol-3-phosphate 3-phosphatidyltransferase, mitochondrial (PGS1, Q32NB8); Phosphatidylglycerophosphatase and protein-tyrosine phosphatase 1 (PTPMT1, Q8WUK0); Cardiolipin synthase (CRLS1, Q9UJA2); Glycerol-3-phosphate acyltransferase

## Genes in the diagram
GPAM

## Metabolites
Coenzyme A; Cytidine monophosphate; Cytidine triphosphate; Dihydroxyacetone phosphate; Glycerol 3-phosphate; Hydrogen Ion; Lauroyl-CoA; NAD; NADH; PG(16:0/16:0); Phosphate; Pyrophosphate; Undecanoyl-CoA; Water

## Description
Cardiolipin (CL) is an important component of the inner mitochondrial membrane where it constitutes about 20% of the total lipid composition. It is essential for the optimal function of numerous enzymes that are involved in mitochondrial energy metabolism (Wikipedia). Cardiolipin biosynthesis occurs mainly in the mitochondria, but there also exists an alternative synthesis route for CDP-diacylglycerol that takes place in the endoplasmic reticulum. This second route may supplement this pathway. All membrane-localized enzymes are coloured dark green in the image. First, dihydroxyacetone phosphate (or glycerone phosphate) from glycolysis is used by the cytosolic enzyme glycerol-3-phosphate dehydrogenase [NAD(+)] to synthesize sn-glycerol 3-phosphate. Second, the mitochondrial outer membrane enzyme glycerol-3-phosphate acyltransferase esterifies an acyl-group to the sn-1 position of sn-glycerol 3-phosphate to form 1-acyl-sn-glycerol 3-phosphate (lysophosphatidic acid or LPA). Third, the enzyme 1-acyl-sn-glycerol-3-phosphate acyltransferase converts LPA into phosphatidic acid (PA or 1,2-diacyl-sn-glycerol 3-phosphate) by esterifying an acyl-group to the sn-2 position of the glycerol backbone. PA is then transferred to the inner mitochondrial membrane to continue cardiolipin synthesis. Fourth, magnesium-dependent phosphatidate cytidylyltransferase catalyzes the conversion of PA into CDP-diacylglycerol. Fifth, CDP-diacylglycerol--glycerol-3-phosphate 3-phosphatidyltransferase synthesizes phosphatidylglycerophosphate (PGP). Sixth, phosphatidylglycerophosphatase and protein-tyrosine phosphatase dephosphorylates PGP to form phosphatidylglycerol (PG). Last, cardiolipin synthase catalyzes the synthesis of cardiolipin by transferring a phosphatidyl group from a second CDP-diacylglycerol to PG. It requires a divalent metal cation cofactor.

## References
PMID 16678169, PMID 21173190, PMID 22409430, PMID 16460752